Citric acid cycle in Salmonella enterica subsp enterica serovar Dublin str CT 02021853
Subsystem of AGORA2 Salmonella enterica subsp enterica serovar Dublin str CT 02021853, a genome-scale metabolic model of Salmonella enterica subsp enterica serovar Dublin str CT 02021853, version 2.01. It holds 23 reactions and 40 genes.

1. aconitase (half-reaction A, Citrate hydro-lyase), EC 4.2.1.3
   Citrate <=> cis-Aconitate + H2O  (cytosol)
   Genes: SED_RS01240 or (SED_RS08110 and (SED_RS08110 or WP_000099470.1))

2. aconitase (half-reaction B, Isocitrate hydro-lyase), EC 4.2.1.3
   cis-Aconitate + H2O <=> Isocitrate  (cytosol)
   Genes: SED_RS01240 or (SED_RS08110 and (WP_000099470.1 or SED_RS08110))

3. isocitrate dehydrogenase NAD irreversible
   Isocitrate + NAD+ => 2-Oxoglutarate + CO2 + NADH  (cytosol)

4. 2-oxoglutarate dehydrogenase, EC 1.2.4.2
   2-Oxoglutarate + H+ + Thiamine diphosphate => 3-Carboxy-1-hydroxypropyl-ThPP + CO2  (cytosol)
   Genes: 439851.8.255_13.peg or 439851.8.889_11.peg or 439851.8.890_12.peg

5. 3-Carboxy-1-hydroxypropyl-ThPP:lipoamide, EC 1.2.4.2
   3-Carboxy-1-hydroxypropyl-ThPP + lipoamide <=> S-Succinyldihydrolipoamide + Thiamine diphosphate  (cytosol)
   Genes: 439851.8.255_13.peg or 439851.8.889_11.peg or 439851.8.890_12.peg

6. Isocitrate Dehydrogenase (NADP), EC 1.1.1.42
   Isocitrate + NADP+ => 2-Oxoglutarate + CO2 + NADPH  (cytosol)
   Genes: 439851.8.2147_7.peg

7. Isocitrate lyase, EC 4.1.3.1
   Isocitrate => glyoxylate + Succinate  (cytosol)
   Genes: 439851.8.4487_41.peg

8. succinate dehydrogenase
   FAD + Succinate => FADH2 + Fumarate  (cytosol)

9. fumarate reductase, EC 1.3.99.1
   Fumarate + Menaquinol 8 => Menaquinone 8 + Succinate  (cytosol)
   Genes: 439851.8.4629_26.peg or 439851.8.4630_24.peg or 439851.8.4632_22.peg

10. succinate dehydrogenase (irreversible) (menaquinone8)
   Menaquinone 8 + Succinate => Fumarate + Menaquinol 8  (cytosol)
   Genes: 439851.8.885_29.peg or 439851.8.886_33.peg

11. fumarate reductase, EC 1.3.99.1
   2-Demethylmenaquinol 8 + Fumarate => 2-Demethylmenaquinone 8 + Succinate  (cytosol)
   Genes: 439851.8.4629_26.peg or 439851.8.4630_24.peg or 439851.8.4632_22.peg

12. succinate dehydrogenase (irreversible), EC 1.3.5.2
   Ubiquinone-8 + Succinate => Fumarate + Ubiquinol-8  (cytosol)
   Genes: 439851.8.885_29.peg or 439851.8.886_33.peg

13. fumarate reductase, EC 1.3.99.1
   Fumarate + Ubiquinol-8 => Ubiquinone-8 + Succinate  (cytosol)

14. succinyl-CoA synthetase (ADP-forming), EC 6.2.1.5
   ATP + CoA + Succinate <=> ADP + phosphate + Succinyl-CoA  (cytosol)
   Genes: 439851.8.891_21.peg or 439851.8.892_20.peg

15. succinyl-CoA:enzyme N6-(dihydrolipoyl)lysine S-succinyltransferase, irreversible
   dihydrolipoamide + Succinyl-CoA => S-Succinyldihydrolipoamide + CoA  (cytosol)
   Genes: 439851.8.255_13.peg or 439851.8.889_11.peg or 439851.8.890_12.peg

16. Fumarase, EC 4.2.1.2
   Fumarate + H2O <=> L-malate  (cytosol)
   Genes: 439851.8.1902_36.peg or 439851.8.1903_34.peg or 439851.8.4589_35.peg or 439851.8.4614_36.peg

17. Malate Dehydrogenase, EC 1.1.1.299, 1.1.1.37
   L-malate + NAD+ <=> H+ + NADH + Oxaloacetate  (cytosol)
   Genes: 439851.8.3382_38.peg or 439851.8.3668_38.peg

18. ITP oxaloacetate carboxy lyase adding ITP phosphoenolpyruvate forming, irreversible
   ITP(3-) + Oxaloacetate => CO2 + IDP(3-) + Phosphoenolpyruvate  (cytosol)
   Genes: WP_001575134.1 or SED_RS19845

19. Oxaloacetate synthase, reversible, EC 2.3.3.1, 2.3.3.3, 4.1.3.7
   Citrate + CoA + H+ <=> Acetyl-CoA + H2O + Oxaloacetate  (cytosol)
   Genes: 439851.8.884.peg

20. phosphoenolpyruvate carboxykinase, EC 4.1.1.49
   ATP + Oxaloacetate => ADP + CO2 + Phosphoenolpyruvate  (cytosol)
   Genes: SED_RS18670

21. malic enzyme (NAD), EC 1.1.1.38
   L-malate + NAD+ => CO2 + NADH + Pyruvate  (cytosol)
   Genes: WP_000447951.1 or SED_RS08870

22. Citrate Lyase, EC 4.1.3.6
   Citrate => Acetate + Oxaloacetate  (cytosol)
   Genes: (SED_RS03840 or SED_RS00755) or (SED_RS00760 or SED_RS03835) or (SED_RS03845 or SED_RS00750)

23. succinate dehyrdogenase, EC 1.3.99.1
   FADH2 + Ubiquinone-8 <=> FAD + Ubiquinol-8  (cytosol)
   Genes: ((SED_RS04345 or SED_RS22775) and (SED_RS04340 or WP_000775561.1 or SED_RS22780)) or SED_RS04330 or SED_RS04335

Genes: 439851.8.255_13.peg, 439851.8.889_11.peg, 439851.8.890_12.peg, SED_RS01240, SED_RS08110, WP_000099470.1, SED_RS03840, SED_RS00755, SED_RS00760, SED_RS03835, SED_RS03845, SED_RS00750, 439851.8.4629_26.peg, 439851.8.4630_24.peg, 439851.8.4632_22.peg, 439851.8.1902_36.peg, 439851.8.1903_34.peg, 439851.8.4589_35.peg, 439851.8.4614_36.peg, 439851.8.2147_7.peg, 439851.8.4487_41.peg, 439851.8.3382_38.peg, 439851.8.3668_38.peg, WP_000447951.1, SED_RS08870, WP_001575134.1, SED_RS19845, 439851.8.884.peg, SED_RS18670, SED_RS04345, SED_RS22775, SED_RS04340, WP_000775561.1, SED_RS22780, SED_RS04330, SED_RS04335, 439851.8.885_29.peg, 439851.8.886_33.peg, 439851.8.891_21.peg, 439851.8.892_20.peg